Glutathione metabolism in Alteromonas macleodii (strain Balearic Sea AD45)
Subsystem of Path2Models BMID000000142323, a genome-scale metabolic model of Alteromonas macleodii (strain Balearic Sea AD45). It holds 13 reactions and 21 genes.
The model assigns no subsystems; reactions are grouped by the KEGG pathway of their KEGG reaction, so a group may be only a fragment of its pathway. Arrows are two-way because the pipeline did not curate directions.

1. 6-phospho-D-gluconate:NADP+ 2-oxidoreductase (decarboxylating), EC 1.1.1.-, 1.1.1.44
   CO(2) + D-ribulose 5-phosphate(2-) + NADPH ⇌ 6-phosphonatooxy-D-gluconate + NADP(+)  (intracellular)
   Genes: AMBAS45_11765

2. D-glucose-6-phosphate:NADP+ 1-oxidoreductase, EC 1.1.1.49
   H(+) + 6-O-phosphono-D-glucono-1,5-lactone + NADPH ⇌ NADP(+) + beta-D-glucose 6-phosphate(2-)  (intracellular)
   Genes: AMBAS45_11815

3. Isocitrate:NADP+ oxidoreductase (decarboxylating), EC 1.1.1.42
   CO(2) + 2-oxoglutarate + NADPH ⇌ NADP(+) + isocitrate(3-)  (intracellular)
   Genes: AMBAS45_09085 or AMBAS45_04620

4. glutathione:NADP+ oxidoreductase, EC 1.6.4.2, 1.8.1.7
   H(+) + glutathione disulfide(2-) + NADPH ⇌ NADP(+) + 2 glutathione  (intracellular)
   Genes: AMBAS45_17460

5. glutathione:hydrogen-peroxide oxidoreductase, EC 1.11.1.9
   hydrogen peroxide + 2 glutathione ⇌ glutathione disulfide(2-) + 2 H2O  (intracellular)
   Genes: AMBAS45_09790 or AMBAS45_10995

6. gamma-L-glutamyl-L-cysteine:glycine ligase (ADP-forming), EC 6.3.2.3
   H(+) + glutathione + ADP + phosphate ⇌ glycine + ATP + L-gamma-glutamyl-L-cysteinate(1-)  (intracellular)
   Genes: AMBAS45_14860

7. L-glutamate:L-cysteine gamma-ligase (ADP-forming), EC 6.3.2.2
   H(+) + L-gamma-glutamyl-L-cysteinate(1-) + ADP + phosphate ⇌ ATP + L-cysteine zwitterion + L-glutamate  (intracellular)
   Genes: AMBAS45_05700

8. L-cysteinylglycine dipeptidase, EC 3.4.11.1, 3.4.11.2, 3.4.11.23, 3.4.13.-, 3.4.13.18, 3.4.13.3
   H2O + L-cysteinylglycine ⇌ glycine + L-cysteine zwitterion  (intracellular)
   Genes: AMBAS45_10055 or AMBAS45_15650 or AMBAS45_17705

9. R04951, EC 3.4.11.1, 3.4.11.2, 3.4.11.23, 3.4.13.-
   H2O + R-S-Cysteinylglycine ⇌ S-alkyl-L-cysteine + glycine  (intracellular)
   Genes: AMBAS45_10055 or AMBAS45_15650 or AMBAS45_17705

10. (5-Glutamyl)-peptide:amino-acid 5-glutamyltransferase, EC 2.3.2.2
   H2O + R-S-Glutathione ⇌ H(+) + R-S-Cysteinylglycine + L-glutamate  (intracellular)
   Genes: AMBAS45_01820 or AMBAS45_02420 or AMBAS45_07785 or AMBAS45_10975

11. glutathione gamma-glutamylaminopeptidase, EC 2.3.2.2, 3.4.11.4, 3.4.19.13
   H2O + glutathione ⇌ L-cysteinylglycine + L-glutamate  (intracellular)
   Genes: AMBAS45_01820 or AMBAS45_02420 or AMBAS45_07785 or AMBAS45_10975

12. glutathione:L-amino-acid 5-glutamyltransferase, EC 2.3.2.2
   H(+) + an L-amino acid + glutathione ⇌ 5-L-glutamyl amino acid + L-cysteinylglycine  (intracellular)
   Genes: AMBAS45_01820 or AMBAS45_02420 or AMBAS45_07785 or AMBAS45_10975

13. RX:glutathione R-transferase, EC 2.5.1.18
   hexyl group + R-S-Glutathione ⇌ glutathione + RX  (intracellular)
   Genes: AMBAS45_00730 or AMBAS45_08410 or AMBAS45_14930 or AMBAS45_15465 or AMBAS45_18145

Genes: AMBAS45_11765, AMBAS45_11815, AMBAS45_10055, AMBAS45_15650, AMBAS45_17705, AMBAS45_01820, AMBAS45_02420, AMBAS45_07785, AMBAS45_10975, AMBAS45_09790, AMBAS45_10995, AMBAS45_09085, AMBAS45_04620, AMBAS45_14860, AMBAS45_05700, AMBAS45_00730, AMBAS45_08410, AMBAS45_14930, AMBAS45_15465, AMBAS45_18145, AMBAS45_17460